# Cardiolipin Biosynthesis CL(11:0/a-17:0/21:0/25:0) (SMP0260860)

Organism: Mus musculus
Category: Metabolite Pathway / Metabolic

## Summary
Cardiolipin (CL) is an important component of the inner mitochondrial membrane where it constitutes about 20% of the total lipid composition. It is essential for the optimal function of numerous enzymes that are involved in mitochondrial energy metabolism (Wikipedia). Cardiolipin biosynthesis occurs mainly in the mitochondria, but there also exists an alternative synthesis route for CDP-diacylglycerol that takes place in the endoplasmic reticulum. This second route may supplement this pathway. All membrane-localized enzymes are coloured dark green in the image. First, dihydroxyacetone phosphate (or glycerone phosphate) from glycolysis is used by the cytosolic enzyme glycerol-3-phosphate dehydrogenase [NAD(+)] to synthesize sn-glycerol 3-phosphate. Second, the mitochondrial outer membrane enzyme glycerol-3-phosphate acyltransferase esterifies an acyl-group to the sn-1 position of sn-glycerol 3-phosphate to form 1-acyl-sn-glycerol 3-phosphate (lysophosphatidic acid or LPA). Third, the enzyme 1-acyl-sn-glycerol-3-phosphate acyltransferase converts LPA into phosphatidic acid (PA or 1,2-diacyl-sn-glycerol 3-phosphate) by esterifying an acyl-group to the sn-2 position of the glycerol backbone. PA is then transferred to the inner mitochondrial membrane to continue cardiolipin synthesis. Fourth, magnesium-dependent phosphatidate cytidylyltransferase catalyzes the conversion of PA into CDP-diacylglycerol. Fifth, CDP-diacylglycerol--glycerol-3-phosphate 3-phosphatidyltransferase synthesizes phosphatidylglycerophosphate (PGP). Sixth, phosphatidylglycerophosphatase and protein-tyrosine phosphatase dephosphorylates PGP to form phosphatidylglycerol (PG). Last, cardiolipin synthase catalyzes the synthesis of cardiolipin by transferring a phosphatidyl group from a second CDP-diacylglycerol to PG. It requires a divalent metal cation cofactor.

## References
PMID 3027100, PMID 3755721, PMID 3015943, PMID 1721057, PMID 16682971, PMID 16141072